One subsystem of 60133.73 (emmamglass/ProbioticsAndWomensHealth), a genome-scale metabolic model of Prevotella pallens: 9 reactions and 11 genes.
The model file names no subsystems; reactions are grouped by the subsystem or pathway that their identifiers have in BiGG, VMH, KEGG or MetaCyc, so a group may be only a fragment of its pathway.
The model names genes by KEGG entries, such as pit:PIN17_A0347. These are probably homologs, not this organism's own genes.

1. 5'-deoxy-5-fluorocytidine aminohydrolase, EC 3.5.4.5
   5'-Deoxy-5-fluorocytidine + H2O + H+ ⇌ Doxifluridine + NH3  (cytosol)
   Genes: pit:PIN17_A0347 or dau:Daud_2046

2. 6-Methylthiopurine 5'-Monophosphate Ribonucleotide:Diphosphate Phospho-D-Ribosyltransferase, EC 2.4.2.8
   6-Methylmercaptopurine + PRPP ⇌ 6-Methylthioinosine-5'-monophosphate + PPi + H+  (cytosol)
   Genes: pfus:ADJ77_04500 or paeu:BN889_05176

3. 6-Thioinosine 5'-Monophosphate:Diphosphate Phospho-D-Ribosyltransferase, EC 2.4.2.8
   Mercaptopurine + PRPP ⇌ 6-Thioinosine 5'-monophosphate + PPi + H+  (cytosol)
   Genes: pfus:ADJ77_04500 or paeu:BN889_05176

4. 6-thioinosine 5'-monophosphate:NAD+ oxidoreductase, EC 1.1.1.205
   H2O + NAD + 6-Thioinosine 5'-monophosphate ⇌ 6-Thioxanthine 5'-monophosphate + NADH + H+  (cytosol)
   Genes: mpl:Mpal_2060 or pit:PIN17_A0095

5. 6-Thioxanthine 5'-Monophosphate:L-Glutamine Amido-Ligase (Amp-Forming), EC 6.3.5.2
   6-Thioxanthine 5'-monophosphate + H2O + ATP + L-Glutamine ⇌ 6-Thioguanosine monophosphate + PPi + AMP + L-Glutamate + 3 H+  (cytosol)
   Genes: pit:PIN17_A1297

6. 6-Thioguanosine Monophosphate:Diphosphate Phospho-D-Ribosyltransferase, EC 2.4.2.8
   Thioguanine + PRPP ⇌ 6-Thioguanosine monophosphate + PPi + H+  (cytosol)
   Genes: pfus:ADJ77_04500 or paeu:BN889_05176

7. 5-fluorouridine:phosphate alpha-D-ribosyltransferase, EC 2.4.2.3
   5-FU + Ribose 1-phosphate → 5-Fluorouridine + Phosphate  (cytosol)
   Genes: pit:PIN17_A1470

8. ATP:5-fluorouridine 5'-phosphotransferase, EC 2.7.1.48
   5-Fluorouridine + ATP ⇌ 5-Fluorouridine monophosphate + ADP + H+  (cytosol)
   Genes: pit:PIN17_A1417 or pit:PIN17_A0639

9. ATP:5-fluorodeoxyuridine 5'-phosphotransferase, EC 2.7.1.21
   Floxuridine + ATP ⇌ 5-Fluorodeoxyuridine monophosphate + ADP + H+  (cytosol)
   Genes: pit:PIN17_A1240

Subsystem: Drug metabolism - other enzymes